Cyanoamino acid metabolism in Mycobacterium riyadhense
Subsystem of 486698.10 (emmamglass/ProbioticsAndWomensHealth), a genome-scale metabolic model of Mycobacterium riyadhense. It holds 4 reactions and 6 genes.
The model file names no subsystems; reactions are grouped by the subsystem or pathway that their identifiers have in BiGG, VMH, KEGG or MetaCyc, so a group may be only a fragment of its pathway.
The model names genes by KEGG entries, such as mkn:MKAN_11180. These are probably homologs, not this organism's own genes.

reaction | equation | compartment | EC | gene rule | PMID
rxn02791_c: (5-Glutamyl)-peptide:amino-acid 5-glutamyltransferase | L-3-Cyanoalanine + L-Glutamate <-> gamma-Glutamyl-beta-cyanoalanine + H2O | cytosol | 2.3.2.2 | mkn:MKAN_11180 or amd:AMED_0106 | -
rxn15343_c: (R)-Prunasin beta-D-glucohydrolase | H2O + (R)-Prunasin <-> Mandelonitrile + ALPHA-D-GLUCOSE | cytosol | 3.2.1.118 | mfol:DXT68_14260 or lxy:O159_27230 or mce:MCAN_01921 | -
rxn15387_c: amygdalin beta-glucosidase | (R)-Prunasin + ALPHA-D-GLUCOSE <-> (R)-Amygdalin + H2O | cytosol | 3.2.1.117 | mfol:DXT68_14260 or lxy:O159_27230 or mce:MCAN_01921 | -
rxn33524_c: Formamidase | Formamide + H2O -> NH3 + Formate | cytosol | 3.5.1.49 | reh:H16_B0476 | -

Genes: mkn:MKAN_11180, amd:AMED_0106, mfol:DXT68_14260, lxy:O159_27230, mce:MCAN_01921, reh:H16_B0476